One subsystem of AGORA 1.03 Rudanella lutea DSM 19387, a genome-scale metabolic model of Rudanella lutea DSM 19387: 6 reactions and 6 genes.

reaction | equation | compartment | EC | gene rule | PMID
Alpha-galactosidase (EC 3.2.1.22) | H2O + mannotriose (beta-1,4) ⇌ D-Galactose + Melibiose | cytosol | - | g.29244.CDS.1626 or g.29244.CDS.1862 | -
a-galactosidase (stachyose) | H2O + Stachyose ⇌ D-Galactose + Raffinose | cytosol | - | g.29244.CDS.1862 or g.29244.CDS.1626 | -
Raffinose galactohydrolase | H2O + Raffinose → D-Galactose + Sucrose | cytosol | 3.2.1, 3.2.1.22 | g.29244.CDS.1862 or g.29244.CDS.1626 | -
sucrose hydrolyzing enzyme | H2O + Sucrose → D-Fructose + D-glucose | cytosol | 2.4.1.10, 2.4.1.4, 2.4.1.9 | g.29244.CDS.3470 or g.29244.CDS.3347 or g.29244.CDS.5240 | -
raffinose hydrolyzing enzyme | H2O + Raffinose → D-Fructose + Melibiose | cytosol | 3.2.1.26 | g.29244.CDS.439 | -
a-galactosidase (melibiose) | H2O + Melibiose → D-Galactose + D-glucose | cytosol | 3.2.1.22 | g.29244.CDS.1626 or g.29244.CDS.1862 | -

Genes: g.29244.CDS.1626, g.29244.CDS.1862, g.29244.CDS.439, g.29244.CDS.3470, g.29244.CDS.3347, g.29244.CDS.5240

Subsystem: Plant polysaccharide degradation